One subsystem of AGORA2 Bacillus cereus F, a genome-scale metabolic model of Bacillus cereus F, version 2.01: 4 reactions and 7 genes.

1. Adenine Phosphoribosyltransferase, EC 2.4.2.7, 2.4.2.8
   Adenine + 5-Phospho-alpha-D-ribose 1-diphosphate => AMP + Diphosphate  (cytosol)
   Genes: WP_000346219.1 or MW1_RS21810

2. Guanine Phosphoribosyltransferase, EC 2.4.2.22, 2.4.2.7, 2.4.2.8
   Guanine + 5-Phospho-alpha-D-ribose 1-diphosphate => GMP + Diphosphate  (cytosol)
   Genes: MW1_RS00300 or MW1_RS24155

3. Hypoxanthine Phosphoribosyltransferase (Hypoxanthine), EC 2.4.2.8
   Hypoxanthine + 5-Phospho-alpha-D-ribose 1-diphosphate => IMP + Diphosphate  (cytosol)
   Genes: MW1_RS24155 or MW1_RS00300

4. uracil phosphoribosyltransferase, EC 2.4.2.9
   5-Phospho-alpha-D-ribose 1-diphosphate + uracil => Diphosphate + UMP  (cytosol)
   Genes: (MW1_RS26690 or WP_000517539.1 or MW1_RS18830) and MW1_RS18830

Subsystem: Nucleotide salvage pathway